AGORA2 Escherichia coli MS 21 1: Bile acid metabolism
Organism: Escherichia coli MS 21 1
6 reactions and 2 genes.

1. 7-alpha-hydroxysteroid dehydrogenase
   Cholate + Nicotinamide adenine dinucleotide <-> 3alpha,12alpha-Dihydroxy-7-oxo-5beta-cholanate + proton + Nicotinamide adenine dinucleotide - reduced  (cytosol)

2. 7-alpha hydroxysteroid dehydrogenase, NAD+ dependent, cholate specific, periplasmatic
   Cholate [periplasm] + Nicotinamide adenine dinucleotide [cytosol] <-> 3alpha,12alpha-Dihydroxy-7-oxo-5beta-cholanate [periplasm] + proton [cytosol] + Nicotinamide adenine dinucleotide - reduced [cytosol]

3. 7-alpha hydroxysteroid dehydrogenase, NAD+ dependent, chenodeoxycholate specific, periplasmatic
   chenodeoxycholate [periplasm] + Nicotinamide adenine dinucleotide [cytosol] <-> 7-Dehydrochenodeoxycholate [periplasm] + proton [cytosol] + Nicotinamide adenine dinucleotide - reduced [cytosol]

4. Glycodeoxycholate hydrolysis by bile salt hydrolase (EC 3.5.1.24), periplasmatic
   Glycodeoxycholic Acid + Water -> deoxycholic acid + Glycine + proton  (periplasm)

5. rxn03289
   3alpha,7alpha,12alpha,24-Tetrahydroxy-5beta-cholestanoyl-CoA + Nicotinamide adenine dinucleotide <-> 3alpha,7alpha,12alpha-trihydroxy-24-oxo-5beta-cholestan-26-oyl-CoA(4-) + proton + Nicotinamide adenine dinucleotide - reduced  (cytosol)
   Genes: HMPREF9530_RS16750 or HMPREF9530_RS04960

6. Taurodeoxycholate hydrolysis by bile salt hydrolase (EC 3.5.1.24), periplasmatic
   Water + Taurodeoxycholic acid -> deoxycholic acid + Taurine  (periplasm)